Cardiolipin Biosynthesis CL(20:3(11Z,14Z,17Z)/18:1(9Z)/16:0/16:0) (SMP0699274)

Organism: Rattus norvegicus
Category: Metabolite Pathway / Metabolic
Propagated by homology from SMP0240706

Summary
Cardiolipin (CL) is an important component of the inner mitochondrial membrane where it constitutes about 20% of the total lipid composition. It is essential for the optimal function of numerous enzymes that are involved in mitochondrial energy metabolism (Wikipedia). Cardiolipin biosynthesis occurs mainly in the mitochondria, but there also exists an alternative synthesis route for CDP-diacylglycerol that takes place in the endoplasmic reticulum. This second route may supplement this pathway. All membrane-localized enzymes are coloured dark green in the image. First, dihydroxyacetone phosphate (or glycerone phosphate) from glycolysis is used by the cytosolic enzyme glycerol-3-phosphate dehydrogenase [NAD(+)] to synthesize sn-glycerol 3-phosphate. Second, the mitochondrial outer membrane enzyme glycerol-3-phosphate acyltransferase esterifies an acyl-group to the sn-1 position of sn-glycerol 3-phosphate to form 1-acyl-sn-glycerol 3-phosphate (lysophosphatidic acid or LPA). Third, the enzyme 1-acyl-sn-glycerol-3-phosphate acyltransferase converts LPA into phosphatidic acid (PA or 1,2-diacyl-sn-glycerol 3-phosphate) by esterifying an acyl-group to the sn-2 position of the glycerol backbone. PA is then transferred to the inner mitochondrial membrane to continue cardiolipin synthesis. Fourth, magnesium-dependent phosphatidate cytidylyltransferase catalyzes the conversion of PA into CDP-diacylglycerol. Fifth, CDP-diacylglycerol--glycerol-3-phosphate 3-phosphatidyltransferase synthesizes phosphatidylglycerophosphate (PGP). Sixth, phosphatidylglycerophosphatase and protein-tyrosine phosphatase dephosphorylates PGP to form phosphatidylglycerol (PG). Last, cardiolipin synthase catalyzes the synthesis of cardiolipin by transferring a phosphatidyl group from a second CDP-diacylglycerol to PG. It requires a divalent metal cation cofactor.

References
PMID 15057822, PMID 22673903, PMID 15489334, PMID 15632090